Pathway: Metabolic pathways - Chlamydia trachomatis G/9768 (part 3 of 3)
KEGG pathway ctw01100
Organism: Chlamydia trachomatis G/9768 (Prokaryotes > Bacteria > Chlamydiota > Chlamydia)
Genes are placed on KEGG's reference pathway by orthology. The organism may not use every step.

Further reactions:
  Indoleglycerol phosphate <=> L-Tryptophan. L-Serine + Indoleglycerol phosphate <=> L-Tryptophan + D-Glyceraldehyde 3-phosphate + H2O (R02722, EC 4.2.1.20). Catalysed by tryptophan synthase alpha chain: G9768_00880; tryptophan synthase beta chain: G9768_00875.
  (2R)-3-Sulfolactate <=> 3-Sulfopyruvate. (2R)-3-Sulfolactate + NAD+ <=> 3-Sulfopyruvate + NADH + H+ (R07136, EC 1.1.1.37). Catalysed by malate dehydrogenase: G9768_01945.
  L-Tyrosine <=> 3-(4-Hydroxyphenyl)pyruvate. L-Tyrosine + 2-Oxoglutarate <=> 3-(4-Hydroxyphenyl)pyruvate + L-Glutamate (R00734, EC 2.6.1.1). Catalysed by aspartate aminotransferase: G9768_03350.
  Dephospho-CoA <=> CoA. ATP + Dephospho-CoA <=> ADP + CoA (R00130, EC 2.7.1.24). Catalysed by dephospho-CoA kinase: coaE (G9768_02580).
  N-Acetyl-alpha-D-galactosamine 1-phosphate <=> UDP-N-acetyl-D-galactosamine. UTP + N-Acetyl-alpha-D-galactosamine 1-phosphate <=> Diphosphate + UDP-N-acetyl-D-galactosamine (R10183, EC 2.7.7.83). Catalysed by UDP-N-acetylglucosamine/UDP-N-acetylgalactosamine diphosphorylase: G9768_03785.
  L-Arginine <=> Agmatine. L-Arginine <=> Agmatine + CO2 (R00566, EC 4.1.1.19). Catalysed by arginine decarboxylase: G9768_01930.
  Sulfite <=> Hydrogen sulfide. Hydrogen sulfide + 3 NADP+ + 3 H2O <=> Sulfite + 3 NADPH + 3 H+ (R00858, EC 1.8.1.2). Catalysed by sulfite reductase (NADPH) flavoprotein alpha-component: G9768_02255.
  Dihydrolipoylprotein <=> Lipoylprotein. Dihydrolipoylprotein + NAD+ <=> Lipoylprotein + NADH + H+ (R03815, EC 1.8.1.4). Catalysed by dihydrolipoyl dehydrogenase: G9768_02925.
  Phenylpyruvate <=> L-Phenylalanine. L-Phenylalanine + 2-Oxoglutarate <=> Phenylpyruvate + L-Glutamate (R00694, EC 2.6.1.1). Catalysed by aspartate aminotransferase: G9768_03350.
  Starch <=> D-Glucose 1-phosphate. Starch + Orthophosphate <=> Amylose + D-Glucose 1-phosphate (R02111, EC 2.4.1.1). Catalysed by glycogen phosphorylase: G9768_01275; 4-alpha-glucanotransferase: G9768_00450.
  2-Oxoadipate <=> Glutaryl-CoA. 2-Oxoadipate + CoA + NAD+ <=> Glutaryl-CoA + CO2 + NADH + H+ (R01933, EC 1.2.1.-). Catalysed by dihydrolipoyl dehydrogenase: G9768_02925; 2-oxoglutarate dehydrogenase E2 component (dihydrolipoamide succinyltransferase): G9768_00290, G9768_02065.
  Malonyl-[acyl-carrier protein] + Hexadecanoyl-[acp] <=> 3-Oxostearoyl-[acp]. Hexadecanoyl-[acp] + Malonyl-[acyl-carrier protein] <=> 3-Oxostearoyl-[acp] + Acyl-carrier protein + CO2 (R07762, EC 2.3.1.179). Catalysed by 3-oxoacyl-[acyl-carrier-protein] synthase II: G9768_04080.
  3-Oxostearoyl-[acp] <=> (3R)-3-Hydroxyoctadecanoyl-[acyl-carrier protein]. 3-Oxostearoyl-[acp] + NADPH + H+ <=> (3R)-3-Hydroxyoctadecanoyl-[acyl-carrier protein] + NADP+ (R07763, EC 1.1.1.100). Catalysed by 3-oxoacyl-[acyl-carrier protein] reductase: fabG.
  (3R)-3-Hydroxyoctadecanoyl-[acyl-carrier protein] <=> (2E)-Octadecenoyl-[acp]. (3R)-3-Hydroxyoctadecanoyl-[acyl-carrier protein] <=> (2E)-Octadecenoyl-[acp] + H2O (R07764, EC 2.3.1.-, 4.2.1.-). Catalysed by 3-hydroxyacyl-[acyl-carrier-protein] dehydratase: fabZ.
  (2E)-Octadecenoyl-[acp] <=> Octadecanoyl-[acyl-carrier protein]. (2E)-Octadecenoyl-[acp] + NADH + H+ <=> Octadecanoyl-[acyl-carrier protein] + NAD+ (R07765, EC 1.3.1.9). Catalysed by enoyl-[acyl-carrier protein] reductase I: G9768_00540.
  Octanoic acid <=> [Lipoyl-carrier protein E2]-N6-octanoyl-L-lysine. ATP + Octanoic acid + Lipoyl-carrier protein E2 <=> [Lipoyl-carrier protein E2]-N6-octanoyl-L-lysine + AMP + Diphosphate (R12429, EC 6.3.1.20). Catalysed by lipoate---protein ligase: G9768_01460, G9768_02625.
  CoA <=> Acyl-carrier protein. CoA + Apo-[acyl-carrier protein] <=> Adenosine 3',5'-bisphosphate + Acyl-carrier protein (R01625, EC 2.7.8.7). Catalysed by holo-[acyl-carrier protein] synthase: acpS (G9768_00515).
  (4R)-4-Hydroxy-2-oxoglutarate <=> L-erythro-4-Hydroxyglutamate. L-erythro-4-Hydroxyglutamate + 2-Oxoglutarate <=> (4R)-4-Hydroxy-2-oxoglutarate + L-Glutamate (R05052, EC 2.6.1.1). Catalysed by aspartate aminotransferase: G9768_03350.
  alpha-D-Ribose 1,2-cyclic phosphate 5-phosphate <=> D-Ribose 1,5-bisphosphate. alpha-D-Ribose 1,2-cyclic phosphate 5-phosphate + H2O <=> D-Ribose 1,5-bisphosphate (R10205, EC 3.1.4.55). Catalysed by phosphoribosyl 1,2-cyclic phosphate phosphodiesterase: G9768_01960.
  Pyruvate <=> Acetyl-CoA. Pyruvate + CoA + NAD+ <=> Acetyl-CoA + CO2 + NADH + H+ (R00209, EC 1.2.1.104). Catalysed by pyruvate dehydrogenase E1 component subunit alpha: G9768_01260; pyruvate dehydrogenase E1 component subunit beta: G9768_01265; dihydrolipoyl dehydrogenase: G9768_02925; pyruvate dehydrogenase E2 component (dihydrolipoyllysine-residue acetyltransferase): G9768_01270.
  L-Cysteate <=> 3-Sulfopyruvate. L-Cysteate + 2-Oxoglutarate <=> 3-Sulfopyruvate + L-Glutamate (R02433, EC 2.6.1.1). Catalysed by aspartate aminotransferase: G9768_03350.
  D-Alanine <=> D-Alanyl-D-alanine. ATP + 2 D-Alanine <=> ADP + Orthophosphate + D-Alanyl-D-alanine (R01150, EC 6.3.2.4). Catalysed by D-alanine-D-alanine ligase: G9768_04040.
  3-Sulfinylpyruvate <=> 3-Sulfino-L-alanine. 3-Sulfino-L-alanine + 2-Oxoglutarate <=> 3-Sulfinylpyruvate + L-Glutamate (R02619, EC 2.6.1.1). Catalysed by aspartate aminotransferase: G9768_03350.
  L-Cysteine + [Enzyme]-cysteine <=> [Enzyme]-S-sulfanylcysteine. [Enzyme]-cysteine + L-Cysteine <=> [Enzyme]-S-sulfanylcysteine + L-Alanine (R07460, EC 2.8.1.7). Catalysed by cysteine desulfurase: G9768_01325, G9768_03815.
  Mercaptopyruvate <=> L-Cysteine. L-Cysteine + 2-Oxoglutarate <=> Mercaptopyruvate + Glutamate (R00896, EC 2.6.1.1). Catalysed by aspartate aminotransferase: G9768_03350.
  Phosphoenolpyruvate <=> Pyruvate. Nucleoside triphosphate + Pyruvate <=> NDP + Phosphoenolpyruvate (R02320, EC 2.7.1.40). Catalysed by pyruvate kinase: G9768_01705.
  2-Oxoglutarate <=> Succinyl-CoA. 2-Oxoglutarate + CoA + NAD+ <=> Succinyl-CoA + CO2 + NADH + H+ (R08549, EC 1.2.1.105). Catalysed by 2-oxoglutarate dehydrogenase E1 component: sucA; dihydrolipoyl dehydrogenase: G9768_02925; 2-oxoglutarate dehydrogenase E2 component (dihydrolipoamide succinyltransferase): G9768_00290, G9768_02065.
  Itaconate <=> Itaconyl-CoA. ATP + Itaconate + CoA <=> ADP + Orthophosphate + Itaconyl-CoA (R02404, EC 6.2.1.5). Catalysed by succinyl-CoA synthetase alpha subunit: G9768_04370; succinyl-CoA synthetase beta subunit: sucC.
  D-Fructose 6-phosphate <=> D-Fructose 1,6-bisphosphate. Diphosphate + D-Fructose 6-phosphate <=> Orthophosphate + D-Fructose 1,6-bisphosphate (R00764, EC 2.7.1.90). Catalysed by diphosphate-dependent phosphofructokinase: G9768_01065.
  GDP <=> GTP. GTP + Pyruvate <=> GDP + Phosphoenolpyruvate (R00430, EC 2.7.1.40). Catalysed by pyruvate kinase: G9768_01705.
  Xanthosine 5'-phosphate <=> Xanthosine. Xanthosine 5'-phosphate + H2O <=> Xanthosine + Orthophosphate (R02719, EC 3.1.3.5). Catalysed by 5'/3'-nucleotidase: surE.
  dGTP <=> dGMP. dGTP + H2O <=> dGMP + Diphosphate (R01855, EC 3.6.1.-). Catalysed by XTP/dITP diphosphohydrolase: G9768_03180.
  Deoxyguanosine <=> dGMP. dGMP + H2O <=> Deoxyguanosine + Orthophosphate (R01968, EC 3.1.3.5). Catalysed by 5'/3'-nucleotidase: surE.
  Dihydrofolate <=> Folate. Dihydrofolate + NAD+ <=> Folate + NADH + H+ (R02235, EC 1.5.1.3). Catalysed by dihydrofolate reductase: G9768_03215.
  Folate <=> Tetrahydrofolate. Tetrahydrofolate + 2 NAD+ <=> Folate + 2 NADH + 2 H+ (R00937, EC 1.5.1.3). Catalysed by dihydrofolate reductase: G9768_03215.
  Folinic acid <=> 5,10-Methenyltetrahydrofolate. ATP + Folinic acid + H+ <=> ADP + Orthophosphate + 5,10-Methenyltetrahydrofolate (R02301, EC 6.3.3.2). Catalysed by 5-formyltetrahydrofolate cyclo-ligase: G9768_03410.
  Tetrahydrofolate <=> 10-Formyltetrahydrofolate. L-Methionyl-tRNA + 10-Formyltetrahydrofolate <=> Tetrahydrofolate + N-Formylmethionyl-tRNA (R03940, EC 2.1.2.9). Catalysed by methionyl-tRNA formyltransferase: fmt (G9768_02780).
  Folate <=> Tetrahydrofolate. Tetrahydrofolate + 2 NADP+ <=> Folate + 2 NADPH + 2 H+ (R00940, EC 1.5.1.3). Catalysed by dihydrofolate reductase: G9768_03215.
  Dihydrofolate <=> Folate. Dihydrofolate + NADP+ <=> Folate + NADPH + H+ (R02236, EC 1.5.1.3). Catalysed by dihydrofolate reductase: G9768_03215.
  AMP <=> Adenine. AMP + H2O <=> Adenine + D-Ribose 5-phosphate (R00182, EC 3.2.2.4). Catalysed by AMP nucleosidase: G9768_03980.
  Adenosine <=> Adenine. Adenosine + Orthophosphate <=> Adenine + alpha-D-Ribose 1-phosphate (R01561, EC 2.4.2.1). Catalysed by purine-nucleoside/S-methyl-5'-thioadenosine phosphorylase / adenosine deaminase: G9768_00295.
  dATP <=> dADP. dATP + Pyruvate <=> dADP + Phosphoenolpyruvate (R01138, EC 2.7.1.40). Catalysed by pyruvate kinase: G9768_01705.
  dADP <=> dAMP. ATP + dAMP <=> ADP + dADP (R01547, EC 2.7.4.3). Catalysed by adenylate kinase: adk.
  dAMP <=> Deoxyadenosine. dAMP + H2O <=> Deoxyadenosine + Orthophosphate (R02088, EC 3.1.3.5). Catalysed by 5'/3'-nucleotidase: surE.
  Dimethylallyl diphosphate <=> tRNA containing 6-isopentenyladenosine. Dimethylallyl diphosphate + tRNA adenine <=> Diphosphate + tRNA containing 6-isopentenyladenosine (R01122, EC 2.5.1.75). Catalysed by tRNA dimethylallyltransferase: miaA (G9768_04060).
  3-Methyl-2-oxobutanoic acid <=> L-Valine. L-Valine + H2O + NAD+ <=> 3-Methyl-2-oxobutanoic acid + Ammonia + NADH + H+ (R01434, EC 1.4.1.9). Catalysed by leucine dehydrogenase: G9768_04095.
  3-Methyl-2-oxobutanoic acid <=> [Dihydrolipoyllysine-residue (2-methylpropanoyl)transferase] S-(2-methylpropanoyl)dihydrolipoyllysine. 3-Methyl-2-oxobutanoic acid + Enzyme N6-(lipoyl)lysine <=> [Dihydrolipoyllysine-residue (2-methylpropanoyl)transferase] S-(2-methylpropanoyl)dihydrolipoyllysine + CO2 (R01701, EC 1.2.4.4). Catalysed by 2-oxoisovalerate dehydrogenase E1 component: G9768_01750.
  2-Oxobutanoate <=> 2-(alpha-Hydroxypropyl)thiamine diphosphate. 2-Oxobutanoate + Thiamin diphosphate <=> 2-(alpha-Hydroxypropyl)thiamine diphosphate + CO2 (R10996, EC 1.2.4.4). Catalysed by 2-oxoisovalerate dehydrogenase E1 component: G9768_01750.
  2-(alpha-Hydroxypropyl)thiamine diphosphate <=> Enzyme N6-(S-propyldihydrolipoyl)lysine. 2-(alpha-Hydroxypropyl)thiamine diphosphate + Enzyme N6-(lipoyl)lysine <=> Enzyme N6-(S-propyldihydrolipoyl)lysine + Thiamin diphosphate (R10997, EC 1.2.4.4). Catalysed by 2-oxoisovalerate dehydrogenase E1 component: G9768_01750.
  (S)-3-Methyl-2-oxopentanoic acid <=> L-Isoleucine. L-Isoleucine + NAD+ + H2O <=> (S)-3-Methyl-2-oxopentanoic acid + Ammonia + NADH + H+ (R02196, EC 1.4.1.9). Catalysed by leucine dehydrogenase: G9768_04095.
  (S)-3-Methyl-2-oxopentanoic acid <=> [Dihydrolipoyllysine-residue (2-methylpropanoyl)transferase] S-(2-methylbutanoyl)dihydrolipoyllysine. (S)-3-Methyl-2-oxopentanoic acid + Enzyme N6-(lipoyl)lysine <=> [Dihydrolipoyllysine-residue (2-methylpropanoyl)transferase] S-(2-methylbutanoyl)dihydrolipoyllysine + CO2 (R04225, EC 1.2.4.4). Catalysed by 2-oxoisovalerate dehydrogenase E1 component: G9768_01750.
  D-Fructose 1-phosphate <=> Glycerone phosphate. D-Fructose 1-phosphate <=> Glycerone phosphate + D-Glyceraldehyde (R02568, EC 4.1.2.13). Catalysed by fructose-bisphosphate aldolase, class I: G9768_01105.
  CTP <=> CMP. CTP + H2O <=> CMP + Diphosphate (R00515, EC 3.6.1.-). Catalysed by nucleoside triphosphate pyrophosphatase: G9768_01795.
  CMP <=> Cytidine. CMP + H2O <=> Cytidine + Orthophosphate (R00511, EC 3.1.3.5). Catalysed by 5'/3'-nucleotidase: surE.
  CDP <=> CMP. ATP + CMP <=> ADP + CDP (R00512, EC 2.7.4.25). Catalysed by CMP/dCMP kinase: cmk (G9768_02360).
  dCTP <=> dUTP. dCTP + H2O <=> dUTP + Ammonia (R02325, EC 3.5.4.13). Catalysed by dCTP deaminase: dcd (G9768_00205).
  dUDP <=> dUMP. ATP + dUMP <=> ADP + dUDP (R02098, EC 2.7.4.9). Catalysed by dTMP kinase: tmk.
  L-Serine <=> 5,10-Methylenetetrahydromethanopterin. L-Serine + 5,6,7,8-Tetrahydromethanopterin <=> 5,10-Methylenetetrahydromethanopterin + Glycine + H2O (R09099, EC 2.1.2.1). Catalysed by glycine hydroxymethyltransferase: G9768_02235.
  Uroporphyrinogen I <=> Coproporphyrinogen I. Uroporphyrinogen I <=> Coproporphyrinogen I + 4 CO2 (R04972, EC 4.1.1.37). Catalysed by uroporphyrinogen decarboxylase: hemE.
  UMP <=> UTP. UTP + H2O <=> UMP + Diphosphate (R00662, EC 3.6.1.-). Catalysed by nucleoside triphosphate pyrophosphatase: G9768_01795.
  UMP <=> Uridine. UMP + H2O <=> Uridine + Orthophosphate (R00963, EC 3.1.3.5). Catalysed by 5'/3'-nucleotidase: surE.
  Thiamin diphosphate <=> Thiamin triphosphate. Thiamin diphosphate + ADP <=> Thiamin triphosphate + AMP (R11319, EC 2.7.4.3). Catalysed by adenylate kinase: adk.
  2-Polyprenyl-6-methoxy-1,4-benzoquinone <=> 2-Polyprenyl-3-methyl-6-methoxy-1,4-benzoquinone. 2-Polyprenyl-6-methoxy-1,4-benzoquinone + S-Adenosyl-L-methionine <=> 2-Polyprenyl-3-methyl-6-methoxy-1,4-benzoquinone + S-Adenosyl-L-homocysteine (R08774). Catalysed by demethylmenaquinone methyltransferase / 2-methoxy-6-polyprenyl-1,4-benzoquinol methylase: ubiE.
  Links Ubiquinol and Ubiquinone. 2 Ubiquinol + Oxygen + 4 H+ <=> 2 Ubiquinone + 2 H2O + 4 H+ (R11325, EC 7.1.1.7). Catalysed by cytochrome bd ubiquinol oxidase subunit I: G9768_00070; cytochrome bd ubiquinol oxidase subunit II: G9768_00075.
  meso-2,6-Diaminoheptanedioate <=> UDP-N-acetylmuramoyl-L-alanyl-gamma-D-glutamyl-meso-2,6-diaminopimelate. ATP + UDP-N-acetylmuramoyl-L-alanyl-D-glutamate + meso-2,6-Diaminoheptanedioate <=> ADP + Orthophosphate + UDP-N-acetylmuramoyl-L-alanyl-gamma-D-glutamyl-meso-2,6-diaminopimelate (R02788, EC 6.3.2.13). Catalysed by UDP-N-acetylmuramoyl-L-alanyl-D-glutamate--2,6-diaminopimelate ligase: murE (G9768_01380).
  UDP-N-acetylmuramoyl-L-alanyl-gamma-D-glutamyl-meso-2,6-diaminopimelate <=> UDP-N-acetylmuramoyl-L-alanyl-D-glutamyl-6-carboxy-L-lysyl-D-alanyl-D-alanine. ATP + UDP-N-acetylmuramoyl-L-alanyl-gamma-D-glutamyl-meso-2,6-diaminopimelate + D-Alanyl-D-alanine <=> ADP + Orthophosphate + UDP-N-acetylmuramoyl-L-alanyl-D-glutamyl-6-carboxy-L-lysyl-D-alanyl-D-alanine (R04617, EC 6.3.2.10). Catalysed by UDP-N-acetylmuramoyl-tripeptide--D-alanyl-D-alanine ligase: G9768_04010.
  UDP-N-acetylmuramoyl-L-alanyl-D-glutamyl-6-carboxy-L-lysyl-D-alanyl-D-alanine <=> Undecaprenyl-diphospho-N-acetylmuramoyl-L-alanyl-D-glutamyl-meso-2,6-diaminopimeloyl-D-alanyl-D-alanine. UDP-N-acetylmuramoyl-L-alanyl-D-glutamyl-6-carboxy-L-lysyl-D-alanyl-D-alanine + di-trans,poly-cis-Undecaprenyl phosphate <=> UMP + Undecaprenyl-diphospho-N-acetylmuramoyl-L-alanyl-D-glutamyl-meso-2,6-diaminopimeloyl-D-alanyl-D-alanine (R05630, EC 2.7.8.13). Catalysed by phospho-N-acetylmuramoyl-pentapeptide-transferase: mraY (G9768_04015).
  Undecaprenyl-diphospho-N-acetylmuramoyl-L-alanyl-D-glutamyl-meso-2,6-diaminopimeloyl-D-alanyl-D-alanine <=> Undecaprenyl-diphospho-N-acetylmuramoyl-(N-acetylglucosamine)-L-alanyl-D-glutamyl-meso-2,6-diaminopimeloyl-D-alanyl-D-alanine. Undecaprenyl-diphospho-N-acetylmuramoyl-L-alanyl-D-glutamyl-meso-2,6-diaminopimeloyl-D-alanyl-D-alanine + UDP-N-acetyl-alpha-D-glucosamine <=> Undecaprenyl-diphospho-N-acetylmuramoyl-(N-acetylglucosamine)-L-alanyl-D-glutamyl-meso-2,6-diaminopimeloyl-D-alanyl-D-alanine + UDP (R05032, EC 2.4.1.227). Catalysed by UDP-N-acetylglucosamine--N-acetylmuramyl-(pentapeptide) pyrophosphoryl-undecaprenol N-acetylglucosamine transferase: murG (G9768_04035).
  Nicotinate D-ribonucleotide <=> Nicotinate D-ribonucleoside. Nicotinate D-ribonucleotide + H2O <=> Nicotinate D-ribonucleoside + Orthophosphate (R03346, EC 3.1.3.5). Catalysed by 5'/3'-nucleotidase: surE.
  dGDP <=> dGTP. dGTP + Pyruvate <=> dGDP + Phosphoenolpyruvate (R01858, EC 2.7.1.40). Catalysed by pyruvate kinase: G9768_01705.
  dGDP <=> dGMP. ATP + dGMP <=> ADP + dGDP (R02090, EC 2.7.4.8). Catalysed by guanylate kinase: gmk.
  dCDP <=> dCMP. ATP + dCMP <=> ADP + dCDP (R01665, EC 2.7.4.25). Catalysed by CMP/dCMP kinase: cmk.
  4-Methyl-2-oxopentanoate <=> L-Leucine. L-Leucine + H2O + NAD+ <=> 4-Methyl-2-oxopentanoate + Ammonia + NADH + H+ (R01088, EC 1.4.1.9). Catalysed by leucine dehydrogenase: G9768_04095.
  Links Enzyme N6-(lipoyl)lysine + 4-Methyl-2-oxopentanoate and [Dihydrolipoyllysine-residue (2-methylpropanoyl)transferase] S-(3-methylbutanoyl)dihydrolipoyllysine. 4-Methyl-2-oxopentanoate + Enzyme N6-(lipoyl)lysine <=> [Dihydrolipoyllysine-residue (2-methylpropanoyl)transferase] S-(3-methylbutanoyl)dihydrolipoyllysine + CO2 (R01702, EC 1.2.4.4). Catalysed by 2-oxoisovalerate dehydrogenase E1 component: G9768_01750.
  Indole <=> L-Tryptophan. L-Serine + Indole <=> L-Tryptophan + H2O (R00674, EC 4.2.1.20). Catalysed by tryptophan synthase alpha chain: G9768_00880; tryptophan synthase beta chain: G9768_00875.
  dTTP <=> dTMP. dTTP + H2O <=> dTMP + Diphosphate (R11323, EC 3.6.1.-). Catalysed by nucleoside triphosphate pyrophosphatase: G9768_01795.
  Thymidine <=> dTMP. dTMP + H2O <=> Thymidine + Orthophosphate (R01569, EC 3.1.3.5). Catalysed by 5'/3'-nucleotidase: surE.
  Biotin <=> Biotinyl-5'-AMP. ATP + Biotin <=> Diphosphate + Biotinyl-5'-AMP (R01074, EC 6.3.4.15). Catalysed by BirA family transcriptional regulator, biotin operon repressor / biotin---[acetyl-CoA-carboxylase] ligase: G9768_03840.
  Biotinyl-5'-AMP <=> Holo-[carboxylase]. Biotinyl-5'-AMP + Apo-[carboxylase] <=> AMP + Holo-[carboxylase] (R05145, EC 6.3.4.15). Catalysed by BirA family transcriptional regulator, biotin operon repressor / biotin---[acetyl-CoA-carboxylase] ligase: G9768_03840.
  Maltose <=> D-Glucose. Amylose + n D-Glucose <=> n Maltose (R05196, EC 2.4.1.25). Catalysed by 4-alpha-glucanotransferase: G9768_00450.
  Tetrahydrobiopterin <=> 7,8-Dihydrobiopterin. Tetrahydrobiopterin + NADP+ <=> 7,8-Dihydrobiopterin + NADPH + H+ (R11765, EC 1.5.1.3). Catalysed by dihydrofolate reductase: G9768_03215.
  Reduced FMN <=> Prenylated FMNH2. Dimethylallyl phosphate + Reduced FMN <=> Prenylated FMNH2 + Orthophosphate (R11225, EC 2.5.1.129). Catalysed by flavin prenyltransferase: G9768_01130.
  D-Tagatose 6-phosphate <=> D-Tagatose 1,6-bisphosphate. D-Tagatose 6-phosphate + ATP <=> D-Tagatose 1,6-bisphosphate + ADP (R03236, EC 2.7.1.11). Catalysed by 6-phosphofructokinase 1: G9768_01055.
  D-Tagatose 6-phosphate <=> D-Tagatose 1,6-bisphosphate. CTP + D-Tagatose 6-phosphate <=> CDP + D-Tagatose 1,6-bisphosphate (R03237, EC 2.7.1.11). Catalysed by 6-phosphofructokinase 1: G9768_01055.
  D-Tagatose 6-phosphate <=> D-Tagatose 1,6-bisphosphate. UTP + D-Tagatose 6-phosphate <=> UDP + D-Tagatose 1,6-bisphosphate (R03238, EC 2.7.1.11). Catalysed by 6-phosphofructokinase 1: G9768_01055.
  D-Tagatose 6-phosphate <=> D-Tagatose 1,6-bisphosphate. ITP + D-Tagatose 6-phosphate <=> IDP + D-Tagatose 1,6-bisphosphate (R03239, EC 2.7.1.11). Catalysed by 6-phosphofructokinase 1: G9768_01055.
  3'-Phosphoadenylyl sulfate <=> Adenylyl sulfate. 3'-Phosphoadenylyl sulfate + H2O <=> Adenylyl sulfate + Orthophosphate (R00508, EC 3.1.3.7). Catalysed by 3'(2'), 5'-bisphosphate nucleotidase: G9768_04100.
  sn-Glycerol 3-phosphate <=> Glycerone phosphate. sn-Glycerol 3-phosphate + NAD+ <=> Glycerone phosphate + NADH + H+ (R00842, EC 1.1.1.94). Catalysed by glycerol-3-phosphate dehydrogenase (NAD(P)+): gpsA (G9768_03780).
  sn-Glycerol 3-phosphate <=> Glycerone phosphate. sn-Glycerol 3-phosphate + NADP+ <=> Glycerone phosphate + NADPH + H+ (R00844, EC 1.1.1.94). Catalysed by glycerol-3-phosphate dehydrogenase (NAD(P)+): gpsA.
  CDP-diacylglycerol <=> Phosphatidylglycerophosphate. CDP-diacylglycerol + sn-Glycerol 3-phosphate <=> CMP + Phosphatidylglycerophosphate (R01801, EC 2.7.8.5). Catalysed by CDP-diacylglycerol---glycerol-3-phosphate 3-phosphatidyltransferase: G9768_02600, G9768_04225.
  D-Glucose 6-phosphate <=> D-Fructose 6-phosphate (R00771, EC 5.3.1.9). Catalysed by glucose-6-phosphate isomerase: pgi.
  Cys-Gly <=> Glycine + L-Cysteine. Cys-Gly + H2O <=> L-Cysteine + Glycine (R00899, EC 3.4.11.1). Catalysed by leucyl aminopeptidase: G9768_00240.
  R-S-Cysteinylglycine <=> S-Substituted L-cysteine. R-S-Cysteinylglycine + H2O <=> S-Substituted L-cysteine + Glycine (R04951, EC 3.4.11.1). Catalysed by leucyl aminopeptidase: G9768_00240.
  ITP <=> IMP. ITP + H2O <=> IMP + Diphosphate (R00720, EC 3.6.1.66). Catalysed by XTP/dITP diphosphohydrolase: G9768_03180.
  ITP <=> IDP. ATP + IDP <=> ADP + ITP (R00722, EC 2.7.4.6). Catalysed by nucleoside-diphosphate kinase: ndk.
  Acyl-[acyl-carrier protein] <=> trans-2,3-Dehydroacyl-[acyl-carrier protein]. Acyl-[acyl-carrier protein] + NADP+ <=> trans-2,3-Dehydroacyl-[acyl-carrier protein] + NADPH + H+ (R01404, EC 1.3.1.10). Catalysed by enoyl-[acyl-carrier protein] reductase I: G9768_00540.
  Deoxycytidine <=> dCMP. dCMP + H2O <=> Deoxycytidine + Orthophosphate (R01664, EC 3.1.3.5). Catalysed by 5'/3'-nucleotidase: surE.
  Nicotinamide-beta-riboside <=> Nicotinamide D-ribonucleotide. Nicotinamide D-ribonucleotide + H2O <=> Nicotinamide-beta-riboside + Orthophosphate (R02323, EC 3.1.3.5). Catalysed by 5'/3'-nucleotidase: surE.
  Deoxyuridine <=> dUMP. dUMP + H2O <=> Deoxyuridine + Orthophosphate (R02102, EC 3.1.3.5). Catalysed by 5'/3'-nucleotidase: surE.
  beta-D-Fructose 6-phosphate <=> alpha-D-Glucose 6-phosphate. alpha-D-Glucose 6-phosphate <=> beta-D-Fructose 6-phosphate (R02740, EC 5.3.1.9). Catalysed by glucose-6-phosphate isomerase: pgi.
  3-Oxoacyl-[acyl-carrier protein] <=> (3R)-3-Hydroxyacyl-[acyl-carrier protein]. (3R)-3-Hydroxyacyl-[acyl-carrier protein] + NADP+ <=> 3-Oxoacyl-[acyl-carrier protein] + NADPH + H+ (R02767, EC 1.1.1.100). Catalysed by 3-oxoacyl-[acyl-carrier protein] reductase: fabG.
  (3R)-3-Hydroxyacyl-[acyl-carrier protein] <=> trans-2,3-Dehydroacyl-[acyl-carrier protein]. (3R)-3-Hydroxyacyl-[acyl-carrier protein] <=> trans-2,3-Dehydroacyl-[acyl-carrier protein] + H2O (R10208, EC 4.2.1.59). Catalysed by 3-hydroxyacyl-[acyl-carrier-protein] dehydratase: fabZ.
  UDP-N-acetylmuramoyl-L-alanine <=> UDP-N-acetylmuramoyl-L-alanyl-D-glutamate. ATP + UDP-N-acetylmuramoyl-L-alanine + D-Glutamate <=> ADP + Orthophosphate + UDP-N-acetylmuramoyl-L-alanyl-D-glutamate (R02783, EC 6.3.2.9). Catalysed by UDP-N-acetylmuramoylalanine--D-glutamate ligase: murD (G9768_04020).
  UDP-N-acetylmuramoyl-L-alanyl-gamma-D-glutamyl-L-lysine <=> UDPMurNAc(oyl-L-Ala-D-gamma-Glu-L-Lys-D-Ala-D-Ala). ATP + UDP-N-acetylmuramoyl-L-alanyl-gamma-D-glutamyl-L-lysine + D-Alanyl-D-alanine <=> ADP + Orthophosphate + UDPMurNAc(oyl-L-Ala-D-gamma-Glu-L-Lys-D-Ala-D-Ala) (R04573, EC 6.3.2.10). Catalysed by UDP-N-acetylmuramoyl-tripeptide--D-alanyl-D-alanine ligase: G9768_04010.
  UDPMurNAc(oyl-L-Ala-D-gamma-Glu-L-Lys-D-Ala-D-Ala) <=> MurAc(oyl-L-Ala-D-gamma-Glu-L-Lys-D-Ala-D-Ala)-diphospho-undecaprenol. UDPMurNAc(oyl-L-Ala-D-gamma-Glu-L-Lys-D-Ala-D-Ala) + di-trans,poly-cis-Undecaprenyl phosphate <=> UMP + MurAc(oyl-L-Ala-D-gamma-Glu-L-Lys-D-Ala-D-Ala)-diphospho-undecaprenol (R05629, EC 2.7.8.13). Catalysed by phospho-N-acetylmuramoyl-pentapeptide-transferase: mraY.
  MurAc(oyl-L-Ala-D-gamma-Glu-L-Lys-D-Ala-D-Ala)-diphospho-undecaprenol <=> Undecaprenyl-diphospho-N-acetylmuramoyl-(N-acetylglucosamine)-L-alanyl-gamma-D-glutamyl-L-lysyl-D-alanyl-D-alanine. MurAc(oyl-L-Ala-D-gamma-Glu-L-Lys-D-Ala-D-Ala)-diphospho-undecaprenol + UDP-N-acetyl-alpha-D-glucosamine <=> Undecaprenyl-diphospho-N-acetylmuramoyl-(N-acetylglucosamine)-L-alanyl-gamma-D-glutamyl-L-lysyl-D-alanyl-D-alanine + UDP (R05662, EC 2.4.1.227). Catalysed by UDP-N-acetylglucosamine--N-acetylmuramyl-(pentapeptide) pyrophosphoryl-undecaprenol N-acetylglucosamine transferase: murG.
  XTP <=> Xanthosine 5'-phosphate. XTP + H2O <=> Xanthosine 5'-phosphate + Diphosphate (R02720, EC 3.6.1.66). Catalysed by XTP/dITP diphosphohydrolase: G9768_03180.
  3'-AMP <=> Adenosine. 3'-AMP + H2O <=> Adenosine + Orthophosphate (R01562, EC 3.1.3.6). Catalysed by 5'/3'-nucleotidase: surE.
  3'-UMP <=> Uridine. 3'-UMP + H2O <=> Uridine + Orthophosphate (R01877, EC 3.1.3.6). Catalysed by 5'/3'-nucleotidase: surE.
  L-Selenocysteine <=> L-Alanine + Hydrogen selenide. L-Selenocysteine + Reduced acceptor <=> Hydrogen selenide + L-Alanine + Acceptor (R03599, EC 4.4.1.16). Catalysed by cysteine desulfurase / selenocysteine lyase: G9768_03640.
  Glutaminyl-tRNA <=> L-Glutamyl-tRNA(Gln). Glutaminyl-tRNA + L-Glutamate + Orthophosphate + ADP <=> L-Glutamyl-tRNA(Gln) + L-Glutamine + ATP + H2O (R03905, EC 6.3.5.7). Catalysed by aspartyl-tRNA(Asn)/glutamyl-tRNA(Gln) amidotransferase subunit A: gatA (G9768_00020); aspartyl-tRNA(Asn)/glutamyl-tRNA(Gln) amidotransferase subunit B: gatB (G9768_00025); aspartyl-tRNA(Asn)/glutamyl-tRNA(Gln) amidotransferase subunit C: gatC (G9768_00015).
  3'-CMP <=> Cytidine. 3'-CMP + H2O <=> Cytidine + Orthophosphate (R02370, EC 3.1.3.6). Catalysed by 5'/3'-nucleotidase: surE.
  L-Selenomethionine <=> Selenomethionyl-tRNA(Met). ATP + L-Selenomethionine + tRNA(Met) <=> AMP + Diphosphate + Selenomethionyl-tRNA(Met) (R04773, EC 6.1.1.10). Catalysed by methionyl-tRNA synthetase: G9768_00170.
  Guanosine 3'-phosphate <=> Guanosine. Guanosine 3'-phosphate + H2O <=> Guanosine + Orthophosphate (R02148, EC 3.1.3.6). Catalysed by 5'/3'-nucleotidase: surE.
  (R)-Lipoate <=> Lipoyl-AMP. ATP + (R)-Lipoate <=> Diphosphate + Lipoyl-AMP (R07770, EC 6.3.1.20). Catalysed by lipoate---protein ligase: G9768_01460, G9768_02625.
  (R)-Lipoate <=> Enzyme N6-(lipoyl)lysine. ATP + (R)-Lipoate + [Lipoyl-carrier protein]-L-lysine <=> Protein N6-(lipoyl)lysine + AMP + Diphosphate (R11143, EC 6.3.1.20). Catalysed by lipoate---protein ligase: G9768_01460, G9768_02625.
  H. pylori KDO2-lipid IVA <=> Stearoyl-KDO2-lipid IVA. Octadecanoyl-[acyl-carrier protein] + H. pylori KDO2-lipid IVA <=> Stearoyl-KDO2-lipid IVA + Acyl-carrier protein (R12193, EC 2.3.1.-). Catalysed by Kdo2-lipid IVA lauroyltransferase/acyltransferase: G9768_00055.
  Acyl-[acyl-carrier protein] <=> Acyl phosphate. Acyl-[acyl-carrier protein] + Orthophosphate <=> Acyl phosphate + Acyl-carrier protein (R12240, EC 2.3.1.274). Catalysed by phosphate acyltransferase: G9768_04300.
  (R)-Lipoate <=> Lipoylprotein. ATP + (R)-Lipoate + Glycine cleavage system H <=> Lipoylprotein + AMP + Diphosphate (R12433, EC 6.3.1.20). Catalysed by lipoate---protein ligase: G9768_01460, G9768_02625.
  Dihydrolipoate <=> Dihydrolipoyl-AMP. ATP + Dihydrolipoate <=> Dihydrolipoyl-AMP + Diphosphate (R12434). Catalysed by lipoate---protein ligase: G9768_01460, G9768_02625.
  Acyl-[acyl-carrier protein] + Malonyl-[acyl-carrier protein] <=> 3-Oxoacyl-[acyl-carrier protein] + CO2 + Acyl-carrier protein (R02768, EC 2.3.1.179). Catalysed by 3-oxoacyl-[acyl-carrier-protein] synthase II: G9768_04080.

Other genes on the map:
  G9768_01575: V-type ATP synthase subunit A [K02117; EC 7.1.2.2, 7.2.2.1]
  G9768_01570: V-type ATP synthase subunit B [K02118]
  G9768_01565: V-type ATP synthase subunit D [K02120]
  G9768_01585: V-type ATP synthase subunit E [K02121]
  G9768_01560: V-type ATP synthase subunit I [K02123]
  G9768_01555: V-type ATP synthase subunit K [K02124]
  G9768_01385: penicillin-binding protein [K03587; EC 3.4.16.4]
  G9768_02885: D-alanyl-D-alanine carboxypeptidase [K07258; EC 3.4.16.4]

Modules complete in this genome:
  Shikimate pathway, phosphoenolpyruvate + erythrose-4P => chorismate (M00022)
  Pyrimidine ribonucleotide biosynthesis, UMP => UDP/UTP,CDP/CTP (M00052)
  Deoxyribonucleotide biosynthesis, ADP/GDP/CDP/UDP => dATP/dGTP/dCTP/dUTP (M00053)
  Citrate cycle, second carbon oxidation, 2-oxoglutarate => oxaloacetate (M00011)
  Glycolysis, core module involving three-carbon compounds (M00002)
  Pentose phosphate pathway (Pentose phosphate cycle) (M00004)
  Pentose phosphate pathway, oxidative phase, glucose-6P => ribulose-5P (M00006)
  Pentose phosphate pathway, non-oxidative phase, fructose-6P => ribose-5P (M00007)
  Heme biosynthesis, plants and bacteria, glutamate => heme (M00121)
  Fatty acid biosynthesis, initiation (M00082)
  Fatty acid biosynthesis, elongation (M00083)
  Pyruvate oxidation, pyruvate => acetyl-CoA (M00307)
  Phosphatidylethanolamine (PE) biosynthesis, PA => PS => PE (M00093)
  Tetrahydrofolate biosynthesis, mediated by ribA and trpF, GTP => THF (M00840)
  Glycogen biosynthesis, glucose-1P => glycogen/starch (M00854)
  UDP-GlcNAc biosynthesis, prokaryotes, Fru-6P => UDP-GlcNAc (M00909)

Related pathways:
  Glycolysis / Gluconeogenesis; Citrate cycle (TCA cycle); Pentose phosphate pathway; Fructose and mannose metabolism; Fatty acid biosynthesis; Mycolic acid biosynthesis; Ubiquinone and other terpenoid-quinone biosynthesis; Oxidative phosphorylation; Purine metabolism; Pyrimidine metabolism; Alanine, aspartate and glutamate metabolism; Glycine, serine and threonine metabolism; Monobactam biosynthesis; Cysteine and methionine metabolism; Valine, leucine and isoleucine degradation; Valine, leucine and isoleucine biosynthesis; Lysine biosynthesis; Lysine degradation; Arginine and proline metabolism; Phenylalanine, tyrosine and tryptophan biosynthesis; Selenocompound metabolism; D-Amino acid metabolism; Glutathione metabolism; Starch and sucrose metabolism; Amino sugar and nucleotide sugar metabolism; Lipopolysaccharide biosynthesis; O-Antigen nucleotide sugar biosynthesis; Peptidoglycan biosynthesis; Glycerolipid metabolism; Glycerophospholipid metabolism; Pyruvate metabolism; Glyoxylate and dicarboxylate metabolism; Propanoate metabolism; One carbon pool by folate; Methane metabolism; Carbon fixation by Calvin cycle; Other carbon fixation pathways; Thiamine metabolism; Riboflavin metabolism; Nicotinate and nicotinamide metabolism; Pantothenate and CoA biosynthesis; Biotin metabolism; Lipoic acid metabolism; Folate biosynthesis; Porphyrin metabolism; Terpenoid backbone biosynthesis; Sulfur metabolism
